Alanine and Aspartate Metabolism in Escherichia coli str. K-12 substr. MG1655
Subsystem of Result_E_coli_K12_iJO1366 (ankueken/SCC), a genome-scale metabolic model of Escherichia coli str. K-12 substr. MG1655. It holds 9 reactions and 12 genes.

- L-Alanine <=> D-Alanine in the cytosol. alanine racemase (EC 5.1.1.1), encoded by dadX [b1190] or alr [b4053].
- D-Alanine + FAD + H2O => FADH2 + Ammonium + Pyruvate in the cytosol. D-Amino acid dehydrogenase (EC 1.4.99.1), encoded by dadA [b1189].
- 2-Oxoglutarate + L-Alanine <=> L-Glutamate + Pyruvate in the cytosol. L-alanine transaminase (EC 2.6.1.2), encoded by alaA [b2290] or alaC [b2379].
- 2-Oxoglutarate + L-Aspartate <=> L-Glutamate + Oxaloacetate in the cytosol. aspartate transaminase (EC 2.6.1.1), encoded by aspC [b0928].
- L-Asparagine + H2O => L-Aspartate + Ammonium in the periplasm. L-asparaginase (EC 3.5.1.1), encoded by ansB [b2957].
- L-Asparagine + H2O => L-Aspartate + Ammonium in the cytosol. L-asparaginase (EC 3.5.1.1), encoded by ansA [b1767] or iaaA [b0828].
- L-Aspartate + ATP + L-Glutamine + H2O => AMP + L-Asparagine + L-Glutamate + H+ + Diphosphate in the cytosol. asparagine synthase (glutamine-hydrolysing) (EC 6.3.5.4), encoded by asnB [b0674].
- L-Aspartate + ATP + Ammonium => AMP + L-Asparagine + H+ + Diphosphate in the cytosol. asparagine synthetase (EC 6.3.1.1), encoded by asnA [b3744].
- L-Aspartate => Fumarate + Ammonium in the cytosol. L-aspartase (EC 4.3.1.1), encoded by aspA [b4139].